One subsystem of Gut microbiome atlas model msp_0734, a genome-scale metabolic model of Firmicutes bacterium CAG:555 (metagenomic species pangenome msp_0734): 4 reactions.
The model file names no subsystems; reactions are grouped by the subsystem or pathway that their identifiers have in BiGG, VMH, KEGG or MetaCyc, so a group may be only a fragment of its pathway.

1. L-Lysine carboxy-lyase, EC 4.1.1.18
   L-Lysine + H+ → CO2 + Cadaverine  (cytosol)

2. glutarate-semialdehyde:NAD+ oxidoreductase, EC 1.2.1.20
   H2O + NAD + 5-Oxopentanoate → NADH + 2 H+ + Glutarate  (cytosol)

3. 4-Trimethylammoniobutanal:NAD+ 1-oxidoreductase, EC 1.2.1.3, 1.2.1.47
   H2O + NAD + 4-Trimethylammoniobutanal → NADH + 2 H+ + gamma-butyrobetaine  (cytosol)

4. 5,10-Methylenetetrahydrofolate:glycine hydroxymethyltransferase, EC 2.1.2.1, 4.1.2.-
   Glycine + 4-Trimethylammoniobutanal ⇌ 3-Hydroxy-N6,N6,N6-trimethyl-L-lysine  (cytosol)

Subsystem: Lysine degradation